A KEGG organism pathway
Organism: Ectothiorhodospiraceae bacterium BW-2 (Prokaryotes > Bacteria > other Gammaproteobacteria > unclassified Ectothiorhodospiraceae)
The steps and any description are KEGG's general ones. This genome's genes are matched to them by orthology.
Only part of this genome's gene assignments is listed here.

Reaction sequence 1 (genes listed for only part of it):
1. D-Fructose 6-phosphate => D-Glucosamine 6-phosphate. L-Glutamine + D-Fructose 6-phosphate <=> L-Glutamate + D-Glucosamine 6-phosphate (R00768, EC 2.6.1.16). Catalysed by glutamine---fructose-6-phosphate transaminase (isomerizing): glmS (D5085_05105).
2. D-Glucosamine 6-phosphate => alpha-D-Glucosamine 1-phosphate. Reaction R02060.
3. alpha-D-Glucosamine 1-phosphate => N-Acetyl-alpha-D-glucosamine 1-phosphate. Acetyl-CoA + alpha-D-Glucosamine 1-phosphate <=> CoA + N-Acetyl-alpha-D-glucosamine 1-phosphate (R05332, EC 2.3.1.157). Catalysed by bifunctional UDP-N-acetylglucosamine pyrophosphorylase / glucosamine-1-phosphate N-acetyltransferase: glmU (D5085_03595).
4. N-Acetyl-alpha-D-glucosamine 1-phosphate => UDP-N-acetyl-alpha-D-glucosamine. UTP + N-Acetyl-alpha-D-glucosamine 1-phosphate <=> Diphosphate + UDP-N-acetyl-alpha-D-glucosamine (R00416, EC 2.7.7.23). Catalysed by bifunctional UDP-N-acetylglucosamine pyrophosphorylase / glucosamine-1-phosphate N-acetyltransferase: glmU.
5. UDP-N-acetyl-alpha-D-glucosamine => UDP-N-acetyl-3-(1-carboxyvinyl)-D-glucosamine. Phosphoenolpyruvate + UDP-N-acetyl-alpha-D-glucosamine <=> UDP-N-acetyl-3-(1-carboxyvinyl)-D-glucosamine + Orthophosphate (R00660, EC 2.5.1.7). Catalysed by UDP-N-acetylglucosamine 1-carboxyvinyltransferase: murA (D5085_01690).
6. UDP-N-acetyl-3-(1-carboxyvinyl)-D-glucosamine => UDP-N-acetylmuramate. UDP-N-acetylmuramate + NAD+ <=> UDP-N-acetyl-3-(1-carboxyvinyl)-D-glucosamine + NADH + H+ (R03191, EC 1.3.1.98). Catalysed by UDP-N-acetylmuramate dehydrogenase: murB (D5085_07915). Alternatively: UDP-N-acetylmuramate + NADP+ <=> UDP-N-acetyl-3-(1-carboxyvinyl)-D-glucosamine + NADPH + H+ (R03192, EC 1.3.1.98). Catalysed by UDP-N-acetylmuramate dehydrogenase: murB.

Reaction sequence 2 (genes listed for only part of it):
1. alpha-D-Glucose => alpha-D-Glucose 6-phosphate. ATP + alpha-D-Glucose <=> ADP + alpha-D-Glucose 6-phosphate (R01786, EC 2.7.1.2). Catalysed by glucokinase: glk (D5085_15635).
2. alpha-D-Glucose 6-phosphate => D-Glucose 1-phosphate. Reaction R00959.
3. D-Glucose 1-phosphate => UDP-glucose. UTP + D-Glucose 1-phosphate <=> Diphosphate + UDP-glucose (R00289, EC 2.7.7.9). Catalysed by UTP--glucose-1-phosphate uridylyltransferase: galU (D5085_06645).

Reaction sequence 3 (genes listed for only part of it):
1. D-Glucose 1-phosphate => dTDP-glucose. dTTP + D-Glucose 1-phosphate <=> Diphosphate + dTDP-glucose (R02328, EC 2.7.7.24). Catalysed by glucose-1-phosphate thymidylyltransferase: rfbA (D5085_05110).
2. dTDP-glucose => dTDP-4-oxo-6-deoxy-D-glucose. Reaction R06513.
3. dTDP-4-oxo-6-deoxy-D-glucose <=> dTDP-4-dehydro-beta-L-rhamnose (R06514, EC 5.1.3.13). Catalysed by dTDP-4-dehydrorhamnose 3,5-epimerase: rfbC (D5085_05115).
4. dTDP-4-dehydro-beta-L-rhamnose => dTDP-L-rhamnose. Reaction R02777.

Further reactions:
  UDP-N-acetyl-alpha-D-glucosamine => UDP-2-acetamido-2,6-dideoxy-beta-L-arabino-hexos-4-ulose. UDP-N-acetyl-alpha-D-glucosamine <=> UDP-2-acetamido-2,6-dideoxy-beta-L-arabino-hexos-4-ulose + H2O (R09697, EC 4.2.1.115). Catalysed by UDP-N-acetylglucosamine 4,6-dehydratase: pseB (D5085_06460).
  D-glycero-beta-D-manno-Heptose 7-phosphate => D-glycero-beta-D-manno-Heptose 1,7-bisphosphate. ATP + D-glycero-beta-D-manno-Heptose 7-phosphate <=> ADP + D-glycero-beta-D-manno-Heptose 1,7-bisphosphate (R05646, EC 2.7.1.167). Catalysed by D-beta-D-heptose 7-phosphate kinase / D-beta-D-heptose 1-phosphate adenosyltransferase: hldE (D5085_10040).
  D-glycero-beta-D-manno-Heptose 1-phosphate => ADP-D-glycero-beta-D-manno-heptose. ATP + D-glycero-beta-D-manno-Heptose 1-phosphate <=> Diphosphate + ADP-D-glycero-beta-D-manno-heptose (R05644, EC 2.7.7.70). Catalysed by D-beta-D-heptose 7-phosphate kinase / D-beta-D-heptose 1-phosphate adenosyltransferase: hldE.
  CDP-glucose => CDP-4-dehydro-6-deoxy-D-glucose. CDP-glucose <=> CDP-4-dehydro-6-deoxy-D-glucose + H2O (R02426, EC 4.2.1.45). Catalysed by CDP-glucose 4,6-dehydratase: rfbG (D5085_11075).
  D-Mannose 6-phosphate <=> D-Mannose 1-phosphate (R01818, EC 5.4.2.8). Catalysed by phosphomannomutase: D5085_03785.
  GDP-mannose => GDP-4-dehydro-6-deoxy-D-mannose. GDP-mannose <=> GDP-4-dehydro-6-deoxy-D-mannose + H2O (R00888, EC 4.2.1.47). Catalysed by GDPmannose 4,6-dehydratase: D5085_10705.
  3-Deoxy-D-manno-octulosonate 8-phosphate => 3-Deoxy-D-manno-octulosonate. 3-Deoxy-D-manno-octulosonate 8-phosphate + H2O <=> 3-Deoxy-D-manno-octulosonate + Orthophosphate (R03350, EC 3.1.3.45). Catalysed by 3-deoxy-D-manno-octulosonate 8-phosphate phosphatase (KDO 8-P phosphatase): kdsC (D5085_14775).
  N-Acetylmuramic acid 6-phosphate => N-Acetylmuramate. N-Acetylmuramic acid 6-phosphate + H2O <=> N-Acetylmuramate + Orthophosphate (R11785, EC 3.1.3.105). Catalysed by N-acetyl-D-muramate 6-phosphate phosphatase: D5085_17010.
  UDP-glucose <=> UDP-alpha-D-galactose (R00291, EC 5.1.3.2). Catalysed by UDP-glucose 4-epimerase: D5085_02430.
  D-Glucose 1-phosphate => ADP-glucose. ATP + D-Glucose 1-phosphate <=> Diphosphate + ADP-glucose (R00948, EC 2.7.7.27). Catalysed by glucose-1-phosphate adenylyltransferase: glgC (D5085_15640).

The pathway described above: Biosynthesis of nucleotide sugars - Ectothiorhodospiraceae bacterium BW-2
KEGG pathway ebx01250
Class: Pathway map

Modules complete in this genome:
  CMP-KDO biosynthesis, ribulose-5P => CMP-KDO (M00063)
  UDP-Glc biosynthesis, Glc => UDP-Glc (M00549)
  dTDP-L-Rha biosynthesis, Glc-1P => dTDP-L-Rha (M00793)
  UDP-GlcNAc biosynthesis, prokaryotes, Fru-6P => UDP-GlcNAc (M00909)
  UDP-MurNAc biosynthesis, Fru-6P => UDP-MurNAc (M00995)
  UDP-MurNAc biosynthesis, anhMurNAc => UDP-MurNAc (M00996)
